Glycolysis/gluconeogenesis in Escherichia coli KTE74
Subsystem of AGORA2 Escherichia coli KTE74, a genome-scale metabolic model of Escherichia coli KTE74, version 2.01. It holds 36 reactions and 63 genes.

1. 6-phospho-beta-glucosidase, EC 3.2.1.86
   Water + Salicin 6-phosphate → 2-(Hydroxymethyl)phenol + D-Glucose 6-phosphate  (cytosol)
   Genes: A1UK_RS08200 or WP_000012602.1 or WP_001571793.1 or A1UK_RS15065 or WP_001571859.1 or WP_001571521.1
   MetaNetX MNXR68225

2. alpha-D-Glucose 6-phosphate ketol-isomerase, EC 5.3.1.9
   D-Glucose 6-phosphate ⇌ beta-D-glucose 6-phosphate  (cytosol)
   Genes: WP_000789981.1 or A1UK_RS01890
   MetaNetX MNXR69084

3. beta-D-Glucose 6-phosphate ketol-isomerase, EC 5.3.1.9
   beta-D-glucose 6-phosphate ⇌ D-Fructose 6-phosphate  (cytosol)
   Genes: A1UK_RS01890 or WP_000789981.1
   MetaNetX MNXR82946

4. Phosphofructokinase, EC 2.7.1.11
   ATP + D-Fructose 6-phosphate → ADP + D-Fructose 1,6-bisphosphate + proton  (cytosol)
   Genes: 1182681.3.2055_23.peg or 1182681.3.4523_22.peg
   MetaNetX MNXR102507

5. Fructose-Bisphosphate Aldolase, EC 4.1.2.13
   D-Fructose 1,6-bisphosphate ⇌ Dihydroxyacetone phosphate + Glyceraldehyde 3-phosphate  (cytosol)
   Genes: 1182681.3.2441_4.peg or 1182681.3.3312_5.peg or 1182681.3.4014_5.peg
   Rhea 14732; KEGG R01068; MetaNetX MNXR99459

6. Triose-Phosphate Isomerase, EC 5.3.1.1
   Dihydroxyacetone phosphate ⇌ Glyceraldehyde 3-phosphate  (cytosol)
   Genes: 1182681.3.4526_45.peg
   KEGG R01015; MetaNetX MNXR104918

7. Glyceraldehyde-3-Phosphate Dehydrogenase, EC 1.2.1.12, 1.2.1.59
   Glyceraldehyde 3-phosphate + Nicotinamide adenine dinucleotide + hydrogenphosphate ⇌ 3-Phospho-D-glyceroyl phosphate + proton + Nicotinamide adenine dinucleotide - reduced  (cytosol)
   Genes: 1182681.3.1713_11.peg
   Rhea 10303; KEGG R01061; MetaNetX MNXR100040

8. Acylphosphatase, EC 3.6.1.7
   3-Phospho-D-glyceroyl phosphate + Water → 3-Phospho-D-glycerate + proton + hydrogenphosphate  (cytosol)
   Genes: A1UK_RS17755
   KEGG R01515; MetaNetX MNXR95410

9. Phosphoglycerate Kinase, EC 2.7.2.3
   3-Phospho-D-glycerate + ATP ⇌ 3-Phospho-D-glyceroyl phosphate + ADP  (cytosol)
   Genes: 1182681.3.3313_30.peg
   Rhea 14804; KEGG R01512; MetaNetX MNXR102538

10. Diphosphoglyceromutase, EC 5.4.2.4
   3-Phospho-D-glyceroyl phosphate ⇌ 2,3-bisphosphonato-D-glycerate(5-) + proton  (cytosol)
   Genes: A1UK_RS12395
   MetaNetX MNXR97765

11. Phosphoglycerate Mutase, EC 5.4.2.1, 5.4.2.11, 5.4.2.12
   D-Glycerate 2-phosphate ⇌ 3-Phospho-D-glycerate  (cytosol)
   Genes: 1182681.3.132_33.peg or 1182681.3.965_33.peg
   Rhea 15904; KEGG R01518; MetaNetX MNXR102547

12. Fructose-Bisphosphatase, EC 3.1.3.11
   D-Fructose 1,6-bisphosphate + Water → D-Fructose 6-phosphate + hydrogenphosphate  (cytosol)
   Genes: 1182681.3.3322_10.peg or 1182681.3.4532_10.peg or 1182681.3.4939_8.peg
   MetaNetX MNXR99465

13. Glucose-6-Phosphate Isomerase, EC 5.3.1.9
   D-Glucose 6-phosphate ⇌ D-Fructose 6-phosphate  (cytosol)
   Genes: 1182681.3.4642_27.peg
   MetaNetX MNXR102535

14. Phosphoglucomutase, EC 5.4.2.2, 5.4.2.5, 5.4.2.8
   D-Glucose 1-phosphate ⇌ D-Glucose 6-phosphate  (cytosol)
   Genes: WP_001330081.1 or A1UK_RS19430
   KEGG R08639; MetaNetX MNXR102548

15. Salicin 6 phosphate glucohydrolase, EC 3.2.1.86
   Water + Salicin 6-phosphate → 2-(Hydroxymethyl)phenol + beta-D-glucose 6-phosphate  (cytosol)
   Genes: A1UK_RS09255 or (WP_001571859.1 or A1UK_RS15065 or WP_001571793.1 or WP_001571521.1 or A1UK_RS08200 or WP_000012602.1) or (WP_001571521.1 or A1UK_RS15065 or WP_001571859.1 or WP_001571793.1 or WP_000012602.1 or A1UK_RS08200)
   MetaNetX MNXR54928

16. Arbutin 6-phosphate glucohydrolase, EC 3.2.1.86
   Arbutin 6-phosphate + Water → D-Glucose 6-phosphate + Hydroquinone  (cytosol)
   Genes: WP_001571521.1 or WP_001571859.1 or A1UK_RS15065 or WP_001571793.1 or WP_000012602.1 or A1UK_RS08200
   MetaNetX MNXR80352

17. Arbutin 6-phosphate glucohydrolase, EC 3.2.1.86
   Arbutin 6-phosphate + Water → beta-D-glucose 6-phosphate + Hydroquinone  (cytosol)
   Genes: A1UK_RS09255 or (WP_001571521.1 or WP_001571793.1 or A1UK_RS15065 or WP_001571859.1 or WP_000012602.1 or A1UK_RS08200) or (WP_001571859.1 or A1UK_RS15065 or WP_001571793.1 or WP_001571521.1 or A1UK_RS08200 or WP_000012602.1)
   MetaNetX MNXR79708

18. alcohol dehydrogenase (ethanol), EC 1.1.1.1, 1.1.1.71
   Ethanol + Nicotinamide adenine dinucleotide ⇌ Acetaldehyde + proton + Nicotinamide adenine dinucleotide - reduced  (cytosol)
   Genes: (WP_000135343.1 or A1UK_RS16585 or A1UK_RS15345 or A1UK_RS02670 or A1UK_RS00425 or A1UK_RS04245 or WP_001058802.1) or (WP_001058802.1 or A1UK_RS16585 or WP_000135343.1 or A1UK_RS15345 or A1UK_RS00425 or A1UK_RS04245 or A1UK_RS02670)
   Rhea 25293; KEGG R00754; MetaNetX MNXR95725

19. Aldehyde Dehydrogenase (Acetaldehyde, NAD), EC 1.2.1.3, 1.2.1.5
   Acetaldehyde + Water + Nicotinamide adenine dinucleotide → Acetate + 2 proton + Nicotinamide adenine dinucleotide - reduced  (cytosol)
   Genes: WP_000115972.1 or WP_000153502.1 or WP_000183976.1
   Rhea 25297; KEGG R00710; MetaNetX MNXR95749

20. Acetyl Coenzyme A Synthetase, EC 6.2.1.1
   Acetate + ATP + Coenzyme A → Acetyl-CoA + AMP + Diphosphate  (cytosol)
   Genes: A1UK_RS01650 or WP_000078212.1
   Rhea 23179; KEGG R00235; MetaNetX MNXR95413

21. pyruvate dehydrogenase (dihydrolipoamide) reversible, EC 2.3.1.12
   S-Acetyldihydrolipoamide + Coenzyme A ⇌ Acetyl-CoA + dihydrolipoamide  (cytosol)
   Genes: A1UK_RS22345
   MetaNetX MNXR55828

22. pyruvate dehydrogenase (dihydrolipoamide dehydrogenase), EC 1.8.1.4
   dihydrolipoamide + Nicotinamide adenine dinucleotide → proton + lipoamide + Nicotinamide adenine dinucleotide - reduced  (cytosol)
   Genes: A1UK_RS22340 or A1UK_RS22340 or A1UK_RS21275
   MetaNetX MNXR55548

23. aldehyde dehydrogenase D glyceraldehyde NAD
   D-Glyceraldehyde + Water + Nicotinamide adenine dinucleotide → D-glycerate + 2 proton + Nicotinamide adenine dinucleotide - reduced  (cytosol)
   Genes: WP_000183976.1 or WP_000153502.1 or WP_000115972.1

24. 6-phospho-beta-glucosidase, EC 3.2.1.86
   6-Phospho-beta-D-glucosyl-(1,4)-D-glucose + Water → D-Glucose 6-phosphate + D-glucose  (cytosol)
   Genes: (A1UK_RS08200 or WP_000012602.1 or WP_001571859.1 or A1UK_RS15065 or WP_001571793.1 or WP_001571521.1) or (WP_000012602.1 or A1UK_RS08200 or WP_001571521.1 or WP_001571793.1 or WP_001571859.1 or A1UK_RS15065)
   MetaNetX MNXR93692

25. aldose 1-epimerase (glucose), reversible, EC 5.1.3.3
   beta D-glucose ⇌ D-glucose  (cytosol)
   Genes: (A1UK_RS19130 or A1UK_RS02655) or A1UK_RS19115
   MetaNetX MNXR93728

26. Hexokinase (D-Glucose:ATP), EC 2.7.1.1, 2.7.1.2
   ATP + D-glucose → ADP + D-Glucose 6-phosphate + proton  (cytosol)
   Genes: WP_000170355.1 or A1UK_RS10640
   Rhea 17828; KEGG R00299; MetaNetX MNXR100612

27. Enolase, EC 4.2.1.11
   D-Glycerate 2-phosphate ⇌ Water + Phosphoenolpyruvate  (cytosol)
   Genes: 1182681.3.3159_3.peg
   Rhea 10167; KEGG R00658; MetaNetX MNXR97932

28. Pyruvate Kinase, EC 2.7.1.40
   ADP + proton + Phosphoenolpyruvate → ATP + Pyruvate  (cytosol)
   Genes: 1182681.3.2005_36.peg or 1182681.3.2194_36.peg
   Rhea 18160; KEGG R00200; MetaNetX MNXR103371

29. L-Lactate Dehydrogenase, EC 1.1.1.27
   L-lactate + Nicotinamide adenine dinucleotide ⇌ proton + Nicotinamide adenine dinucleotide - reduced + Pyruvate  (cytosol)
   Genes: A1UK_RS03575 or A1UK_RS03575
   Rhea 23447; KEGG R00703; MetaNetX MNXR101040

30. phosphoenolpyruvate synthase, EC 2.7.9.2
   ATP + Water + Pyruvate → AMP + 2 proton + Phosphoenolpyruvate + hydrogenphosphate  (cytosol)
   Genes: A1UK_RS14075 or WP_000069376.1
   MetaNetX MNXR4414

31. fructose-1-phosphate kinase, EC 2.7.1.56
   ATP + D-Fructose 1-phosphate → ADP + D-Fructose 1,6-bisphosphate + proton  (cytosol)
   Genes: ((WP_000091263.1 or A1UK_RS11700) and unknown gene) or (WP_000053406.1 or A1UK_RS19125)
   MetaNetX MNXR2301

32. Glucose-1-phosphatase, irreversible
   D-Glucose 1-phosphate + Water → D-glucose + hydrogenphosphate  (cytosol)
   Genes: A1UK_RS17625

33. glucose-1-phosphate adenylyltransferase, EC 2.7.7.27
   ATP + D-Glucose 1-phosphate + proton → ADP alpha-D-glucoside(2-) + Diphosphate  (cytosol)
   Genes: (WP_001572014.1 or A1UK_RS05205) and unknown gene
   MetaNetX MNXR33815

34. ATPD-glucose 6-phosphotransferase, EC 2.7.1.1
   ATP + beta D-glucose → ADP + beta-D-glucose 6-phosphate + proton  (cytosol)
   Genes: WP_000170355.1 or A1UK_RS10640
   MetaNetX MNXR5673

35. 3-Phospho-D-erythronate hydro-lyase
   3-Phospho-D-erythronate ⇌ Water + Phosphoenol-4-deoxy-3-tetrulosonate  (cytosol)
   Genes: A1UK_RS11205 or WP_001571695.1

36. Phosphofructokinase, EC 2.7.1.11
   ATP + D-Tagatose 6-phosphate → ADP + proton + D-Tagatose 1,6-biphosphate  (cytosol)
   Genes: (unknown gene and (WP_000091263.1 or A1UK_RS11700)) or A1UK_RS02485 or (A1UK_RS19125 or WP_000053406.1)
   MetaNetX MNXR4173